Pathway: Biosynthesis of amino acids - Campylobacter porcelli
KEGG pathway camy01230
Organism: Campylobacter porcelli (Prokaryotes > Bacteria > Campylobacterota > Campylobacter)
Derived from the reference map by orthology, which does not show that the pathway is active here.
Class: Pathway map

Valine/isoleucine biosynthesis, pyruvate => valine / 2-oxobutanoate => isoleucine (module M00019, complete in this genome)
Step 1: Pyruvate => (S)-2-Acetolactate. (S)-2-Acetolactate + CO2 <=> 2 Pyruvate (R00226, EC 2.2.1.6). Catalysed by acetolactate synthase I/II/III large subunit: ilvI (CSUIS_0863); acetolactate synthase I/III small subunit: ilvH (CSUIS_0864).
Step 2: (S)-2-Acetolactate <=> 3-Hydroxy-3-methyl-2-oxobutanoic acid (R05071, EC 1.1.1.86). Catalysed by ketol-acid reductoisomerase: ilvC (CSUIS_0776).
Step 3: 3-Hydroxy-3-methyl-2-oxobutanoic acid => (R)-2,3-Dihydroxy-3-methylbutanoate. (R)-2,3-Dihydroxy-3-methylbutanoate + NADP+ <=> 3-Hydroxy-3-methyl-2-oxobutanoic acid + NADPH + H+ (R04440, EC 1.1.1.86). Catalysed by ketol-acid reductoisomerase: ilvC.
Alternative to steps 2-3: (S)-2-Acetolactate => (R)-2,3-Dihydroxy-3-methylbutanoate. (R)-2,3-Dihydroxy-3-methylbutanoate + NADP+ <=> (S)-2-Acetolactate + NADPH + H+ (R04439, EC 1.1.1.86). Catalysed by ketol-acid reductoisomerase: ilvC.
Step 4: (R)-2,3-Dihydroxy-3-methylbutanoate => 3-Methyl-2-oxobutanoic acid. (R)-2,3-Dihydroxy-3-methylbutanoate <=> 3-Methyl-2-oxobutanoic acid + H2O (R04441, EC 4.2.1.9). Catalysed by dihydroxy-acid dehydratase: ilvD (CSUIS_1488).
Step 5: 3-Methyl-2-oxobutanoic acid <=> L-Valine. L-Valine + 2-Oxoglutarate <=> 3-Methyl-2-oxobutanoic acid + L-Glutamate (R01214, EC 2.6.1.42). Catalysed by branched-chain amino acid aminotransferase: ilvE (CSUIS_1256).
Step 6: New starting compound: 2-Oxobutanoate => (S)-2-Aceto-2-hydroxybutanoate. Pyruvate + 2-Oxobutanoate <=> (S)-2-Aceto-2-hydroxybutanoate + CO2 (R08648, EC 2.2.1.6). Catalysed by acetolactate synthase I/II/III large subunit: ilvI; acetolactate synthase I/III small subunit: ilvH.
Step 7: (S)-2-Aceto-2-hydroxybutanoate <=> (R)-3-Hydroxy-3-methyl-2-oxopentanoate (R05069, EC 1.1.1.86). Catalysed by ketol-acid reductoisomerase: ilvC.
Step 8: (R)-3-Hydroxy-3-methyl-2-oxopentanoate => (R)-2,3-Dihydroxy-3-methylpentanoate. (R)-2,3-Dihydroxy-3-methylpentanoate + NADP+ <=> (R)-3-Hydroxy-3-methyl-2-oxopentanoate + NADPH + H+ (R05068, EC 1.1.1.86). Catalysed by ketol-acid reductoisomerase: ilvC.
Step 9: (R)-2,3-Dihydroxy-3-methylpentanoate => (S)-3-Methyl-2-oxopentanoic acid. (R)-2,3-Dihydroxy-3-methylpentanoate <=> (S)-3-Methyl-2-oxopentanoic acid + H2O (R05070, EC 4.2.1.9). Catalysed by dihydroxy-acid dehydratase: ilvD.
Step 10: (S)-3-Methyl-2-oxopentanoic acid <=> L-Isoleucine. L-Isoleucine + 2-Oxoglutarate <=> (S)-3-Methyl-2-oxopentanoic acid + L-Glutamate (R02199, EC 2.6.1.42). Catalysed by branched-chain amino acid aminotransferase: ilvE.

Lysine biosynthesis, succinyl-DAP pathway, aspartate => lysine (module M00016, complete in this genome)
Step 1: L-Aspartate => 4-Phospho-L-aspartate. ATP + L-Aspartate <=> ADP + 4-Phospho-L-aspartate (R00480, EC 2.7.2.4). Catalysed by aspartate kinase: lysC (CSUIS_0928).
Step 2: 4-Phospho-L-aspartate => L-Aspartate 4-semialdehyde. L-Aspartate 4-semialdehyde + Orthophosphate + NADP+ <=> 4-Phospho-L-aspartate + NADPH + H+ (R02291, EC 1.2.1.11). Catalysed by aspartate-semialdehyde dehydrogenase: asd (CSUIS_0169).
Step 3: L-Aspartate 4-semialdehyde => (2S,4S)-4-Hydroxy-2,3,4,5-tetrahydrodipicolinate. L-Aspartate 4-semialdehyde + Pyruvate <=> (2S,4S)-4-Hydroxy-2,3,4,5-tetrahydrodipicolinate + H2O (R10147, EC 4.3.3.7). Catalysed by 4-hydroxy-tetrahydrodipicolinate synthase: dapA (CSUIS_0946).
Step 4: (2S,4S)-4-Hydroxy-2,3,4,5-tetrahydrodipicolinate => 2,3,4,5-Tetrahydrodipicolinate. 2,3,4,5-Tetrahydrodipicolinate + NAD+ + H2O <=> (2S,4S)-4-Hydroxy-2,3,4,5-tetrahydrodipicolinate + NADH + H+ (R04198, EC 1.17.1.8). Catalysed by 4-hydroxy-tetrahydrodipicolinate reductase: dapB (CSUIS_0262). Alternatively: 2,3,4,5-Tetrahydrodipicolinate + NADP+ + H2O <=> (2S,4S)-4-Hydroxy-2,3,4,5-tetrahydrodipicolinate + NADPH + H+ (R04199, EC 1.17.1.8). Catalysed by 4-hydroxy-tetrahydrodipicolinate reductase: dapB.
Step 5: 2,3,4,5-Tetrahydrodipicolinate => N-Succinyl-2-L-amino-6-oxoheptanedioate. Succinyl-CoA + 2,3,4,5-Tetrahydrodipicolinate + H2O <=> CoA + N-Succinyl-2-L-amino-6-oxoheptanedioate (R04365, EC 2.3.1.117). Catalysed by 2,3,4,5-tetrahydropyridine-2,6-dicarboxylate N-succinyltransferase: dapD (CSUIS_0381).
Step 6: N-Succinyl-2-L-amino-6-oxoheptanedioate => N-Succinyl-LL-2,6-diaminoheptanedioate. N-Succinyl-LL-2,6-diaminoheptanedioate + 2-Oxoglutarate <=> N-Succinyl-2-L-amino-6-oxoheptanedioate + L-Glutamate (R04475, EC 2.6.1.17). Catalysed by acetylornithine/N-succinyldiaminopimelate aminotransferase: argD (CSUIS_0894).
Step 7: N-Succinyl-LL-2,6-diaminoheptanedioate => LL-2,6-Diaminoheptanedioate. N-Succinyl-LL-2,6-diaminoheptanedioate + H2O <=> Succinate + LL-2,6-Diaminoheptanedioate (R02734, EC 3.5.1.18). Catalysed by succinyl-diaminopimelate desuccinylase: dapE (CSUIS_1007).
Step 8: LL-2,6-Diaminoheptanedioate <=> meso-2,6-Diaminoheptanedioate (R02735, EC 5.1.1.7). Catalysed by diaminopimelate epimerase: dapF (CSUIS_0102).
Step 9: meso-2,6-Diaminoheptanedioate => L-Lysine. meso-2,6-Diaminoheptanedioate <=> L-Lysine + CO2 (R00451, EC 4.1.1.20). Catalysed by diaminopimelate decarboxylase: lysA (CSUIS_0194).

Histidine biosynthesis, PRPP => histidine (module M00026, complete in this genome)
Step 1: 5-Phospho-alpha-D-ribose 1-diphosphate => 1-(5-Phospho-D-ribosyl)-ATP. 1-(5-Phospho-D-ribosyl)-ATP + Diphosphate <=> ATP + 5-Phospho-alpha-D-ribose 1-diphosphate (R01071, EC 2.4.2.17). Catalysed by ATP phosphoribosyltransferase: hisG(S) (CSUIS_0752).
Step 2: 1-(5-Phospho-D-ribosyl)-ATP => Phosphoribosyl-AMP. 1-(5-Phospho-D-ribosyl)-ATP + H2O <=> Phosphoribosyl-AMP + Diphosphate (R04035, EC 3.6.1.31). Catalysed by phosphoribosyl-AMP cyclohydrolase / phosphoribosyl-ATP pyrophosphohydrolase: hisIE (CSUIS_1258).
Step 3: Phosphoribosyl-AMP => 5-(5-Phospho-D-ribosylaminoformimino)-1-(5-phosphoribosyl)-imidazole-4-carboxamide. Phosphoribosyl-AMP + H2O <=> 5-(5-Phospho-D-ribosylaminoformimino)-1-(5-phosphoribosyl)-imidazole-4-carboxamide (R04037, EC 3.5.4.19). Catalysed by phosphoribosyl-AMP cyclohydrolase / phosphoribosyl-ATP pyrophosphohydrolase: hisIE.
Step 4: 5-(5-Phospho-D-ribosylaminoformimino)-1-(5-phosphoribosyl)-imidazole-4-carboxamide <=> N-(5'-Phospho-D-1'-ribulosylformimino)-5-amino-1-(5''-phospho-D-ribosyl)-4-imidazolecarboxamide (R04640, EC 5.3.1.16). Catalysed by phosphoribosylformimino-5-aminoimidazole carboxamide ribotide isomerase: hisA (CSUIS_1210).
Step 5: N-(5'-Phospho-D-1'-ribulosylformimino)-5-amino-1-(5''-phospho-D-ribosyl)-4-imidazolecarboxamide => D-erythro-1-(Imidazol-4-yl)glycerol 3-phosphate. N-(5'-Phospho-D-1'-ribulosylformimino)-5-amino-1-(5''-phospho-D-ribosyl)-4-imidazolecarboxamide + L-Glutamine <=> D-erythro-1-(Imidazol-4-yl)glycerol 3-phosphate + 1-(5'-Phosphoribosyl)-5-amino-4-imidazolecarboxamide + L-Glutamate (R04558, EC 4.3.2.10). Catalysed by imidazole glycerol-phosphate synthase subunit HisF: hisF (CSUIS_1658); imidazole glycerol-phosphate synthase subunit HisH: hisH (CSUIS_1211).
Step 6: D-erythro-1-(Imidazol-4-yl)glycerol 3-phosphate => 3-(Imidazol-4-yl)-2-oxopropyl phosphate. D-erythro-1-(Imidazol-4-yl)glycerol 3-phosphate <=> 3-(Imidazol-4-yl)-2-oxopropyl phosphate + H2O (R03457, EC 4.2.1.19). Catalysed by imidazoleglycerol-phosphate dehydratase: hisB (CSUIS_1137).
Step 7: 3-(Imidazol-4-yl)-2-oxopropyl phosphate => L-Histidinol phosphate. L-Histidinol phosphate + 2-Oxoglutarate <=> 3-(Imidazol-4-yl)-2-oxopropyl phosphate + L-Glutamate (R03243, EC 2.6.1.9). Catalysed by histidinol-phosphate aminotransferase: hisC (CSUIS_0191).
Step 8: L-Histidinol phosphate => L-Histidinol. L-Histidinol phosphate + H2O <=> L-Histidinol + Orthophosphate (R03013, EC 3.1.3.15). Catalysed by histidinol-phosphatase (PHP family): hisJ (CSUIS_0889).
Step 9: L-Histidinol => L-Histidinal. L-Histidinol + NAD+ <=> L-Histidinal + NADH + H+ (R03012, EC 1.1.1.23). Catalysed by histidinol dehydrogenase: hisD (CSUIS_1020).
Step 10: L-Histidinal => L-Histidine. L-Histidinal + H2O + NAD+ <=> L-Histidine + NADH + H+ (R01163, EC 1.1.1.23). Catalysed by histidinol dehydrogenase: hisD.

Shikimate pathway, phosphoenolpyruvate + erythrose-4P => chorismate (module M00022, complete in this genome)
Step 1: Phosphoenolpyruvate + D-Erythrose 4-phosphate => 2-Dehydro-3-deoxy-D-arabino-heptonate 7-phosphate. Phosphoenolpyruvate + D-Erythrose 4-phosphate + H2O <=> 2-Dehydro-3-deoxy-D-arabino-heptonate 7-phosphate + Orthophosphate (R01826, EC 2.5.1.54). Catalysed by 3-deoxy-7-phosphoheptulonate synthase: aroG (CSUIS_0748).
Step 2: 2-Dehydro-3-deoxy-D-arabino-heptonate 7-phosphate => 3-Dehydroquinate. 2-Dehydro-3-deoxy-D-arabino-heptonate 7-phosphate <=> 3-Dehydroquinate + Orthophosphate (R03083, EC 4.2.3.4). Catalysed by 3-dehydroquinate synthase: aroB (CSUIS_0839).
Step 3: 3-Dehydroquinate => 3-Dehydroshikimate. 3-Dehydroquinate <=> 3-Dehydroshikimate + H2O (R03084, EC 4.2.1.10). Catalysed by 3-dehydroquinate dehydratase II: aroD (CSUIS_1382).
Step 4: 3-Dehydroshikimate => Shikimate. Shikimate + NADP+ <=> 3-Dehydroshikimate + NADPH + H+ (R02413, EC 1.1.1.25). Catalysed by shikimate dehydrogenase: aroE (CSUIS_0765).
Step 5: Shikimate => Shikimate 3-phosphate. ATP + Shikimate <=> ADP + Shikimate 3-phosphate (R02412, EC 2.7.1.71). Catalysed by shikimate kinase: aroK (CSUIS_0450).
Step 6: Shikimate 3-phosphate => 5-O-(1-Carboxyvinyl)-3-phosphoshikimate. Phosphoenolpyruvate + Shikimate 3-phosphate <=> Orthophosphate + 5-O-(1-Carboxyvinyl)-3-phosphoshikimate (R03460, EC 2.5.1.19). Catalysed by 3-phosphoshikimate 1-carboxyvinyltransferase: aroA (CSUIS_0692).
Step 7: 5-O-(1-Carboxyvinyl)-3-phosphoshikimate => Chorismate. 5-O-(1-Carboxyvinyl)-3-phosphoshikimate <=> Chorismate + Orthophosphate (R01714, EC 4.2.3.5). Catalysed by chorismate synthase: aroC (CSUIS_1534).

Tryptophan biosynthesis, chorismate => tryptophan (module M00023, complete in this genome)
Step 1: Chorismate => Anthranilate. Chorismate + Ammonia <=> Anthranilate + Pyruvate + H2O (R00985, EC 4.1.3.27). Catalysed by anthranilate synthase component I: trpE (CSUIS_0390); anthranilate synthase/phosphoribosyltransferase: trpDG (CSUIS_0389). Alternatively: Chorismate + L-Glutamine <=> Anthranilate + Pyruvate + L-Glutamate (R00986, EC 4.1.3.27). Catalysed by anthranilate synthase component I: trpE; anthranilate synthase/phosphoribosyltransferase: trpDG.
Step 2: Anthranilate => N-(5-Phospho-D-ribosyl)anthranilate. N-(5-Phospho-D-ribosyl)anthranilate + Diphosphate <=> Anthranilate + 5-Phospho-alpha-D-ribose 1-diphosphate (R01073, EC 2.4.2.18). Catalysed by anthranilate synthase/phosphoribosyltransferase: trpDG.
Step 3: N-(5-Phospho-D-ribosyl)anthranilate <=> 1-(2-Carboxyphenylamino)-1-deoxy-D-ribulose 5-phosphate (R03509, EC 5.3.1.24). Catalysed by phosphoribosylanthranilate isomerase: trpF (CSUIS_0387).
Step 4: 1-(2-Carboxyphenylamino)-1-deoxy-D-ribulose 5-phosphate => Indoleglycerol phosphate. 1-(2-Carboxyphenylamino)-1-deoxy-D-ribulose 5-phosphate <=> Indoleglycerol phosphate + CO2 + H2O (R03508, EC 4.1.1.48). Catalysed by indole-3-glycerol phosphate synthase: trpC (CSUIS_1023).
Step 5: Indoleglycerol phosphate => L-Tryptophan. L-Serine + Indoleglycerol phosphate <=> L-Tryptophan + D-Glyceraldehyde 3-phosphate + H2O (R02722, EC 4.2.1.20). Catalysed by tryptophan synthase alpha chain: trpA (CSUIS_0385); tryptophan synthase beta chain: trpB (CSUIS_0386).

Glycolysis, core module involving three-carbon compounds (module M00002, complete in this genome)
Step 1: Glycerone phosphate <=> D-Glyceraldehyde 3-phosphate. D-Glyceraldehyde 3-phosphate <=> Glycerone phosphate (R01015, EC 5.3.1.1). Catalysed by triosephosphate isomerase (TIM): tpiA (CSUIS_0371).
Step 2: D-Glyceraldehyde 3-phosphate <=> 3-Phospho-D-glyceroyl phosphate. D-Glyceraldehyde 3-phosphate + Orthophosphate + NAD+ <=> 3-Phospho-D-glyceroyl phosphate + NADH + H+ (R01061, EC 1.2.1.12). Catalysed by glyceraldehyde 3-phosphate dehydrogenase (phosphorylating): gapA (CSUIS_0369).
Step 3: 3-Phospho-D-glyceroyl phosphate <=> 3-Phospho-D-glycerate. ATP + 3-Phospho-D-glycerate <=> ADP + 3-Phospho-D-glyceroyl phosphate (R01512, EC 2.7.2.3). Catalysed by phosphoglycerate kinase: pgk (CSUIS_0370).
Step 4: 3-Phospho-D-glycerate <=> 2-Phospho-D-glycerate. 2-Phospho-D-glycerate <=> 3-Phospho-D-glycerate (R01518, EC 5.4.2.12). Catalysed by 2,3-bisphosphoglycerate-independent phosphoglycerate mutase: pgm (CSUIS_1251).
Step 5: 2-Phospho-D-glycerate <=> Phosphoenolpyruvate. 2-Phospho-D-glycerate <=> Phosphoenolpyruvate + H2O (R00658, EC 4.2.1.11). Catalysed by enolase 1/2/3: eno (CSUIS_0105).
Step 6: Phosphoenolpyruvate => Pyruvate. ATP + Pyruvate <=> ADP + Phosphoenolpyruvate (R00200, EC 2.7.1.40). Catalysed by pyruvate kinase: pykF (CSUIS_0331).

Threonine biosynthesis, aspartate => homoserine => threonine (module M00018, complete in this genome)
Step 1: L-Aspartate => 4-Phospho-L-aspartate. Reaction R00480 (lysC), as in step 1 of module M00016.
Step 2: 4-Phospho-L-aspartate => L-Aspartate 4-semialdehyde. Reaction R02291 (asd), as in step 2 of module M00016.
Step 3: L-Aspartate 4-semialdehyde => L-Homoserine. L-Homoserine + NAD+ <=> L-Aspartate 4-semialdehyde + NADH + H+ (R01773, EC 1.1.1.3). Catalysed by homoserine dehydrogenase: hom (CSUIS_0344). Alternatively: L-Homoserine + NADP+ <=> L-Aspartate 4-semialdehyde + NADPH + H+ (R01775, EC 1.1.1.3). Catalysed by homoserine dehydrogenase: hom.
Step 4: L-Homoserine => O-Phospho-L-homoserine. ATP + L-Homoserine <=> ADP + O-Phospho-L-homoserine (R01771, EC 2.7.1.39). Catalysed by homoserine kinase: thrB (CSUIS_1397).
Step 5: O-Phospho-L-homoserine => L-Threonine. O-Phospho-L-homoserine + H2O <=> L-Threonine + Orthophosphate (R01466, EC 4.2.3.1). Catalysed by threonine synthase: thrC (CSUIS_0805).

Ornithine biosynthesis, glutamate => ornithine (module M00028, complete in this genome)
Step 1: L-Glutamate => N-Acetyl-L-glutamate. Acetyl-CoA + L-Glutamate <=> CoA + N-Acetyl-L-glutamate (R00259, EC 2.3.1.1). Catalysed by amino-acid N-acetyltransferase: CSUIS_1132; glutamate N-acetyltransferase / amino-acid N-acetyltransferase: argJ (CSUIS_1192).
Step 2: N-Acetyl-L-glutamate => N-Acetyl-L-glutamate 5-phosphate. ATP + N-Acetyl-L-glutamate <=> ADP + N-Acetyl-L-glutamate 5-phosphate (R02649, EC 2.7.2.8). Catalysed by acetylglutamate kinase: argB (CSUIS_0806).
Step 3: N-Acetyl-L-glutamate 5-phosphate => N-Acetyl-L-glutamate 5-semialdehyde. N-Acetyl-L-glutamate 5-semialdehyde + Orthophosphate + NADP+ <=> N-Acetyl-L-glutamate 5-phosphate + NADPH + H+ (R03443, EC 1.2.1.38). Catalysed by N-acetyl-gamma-glutamyl-phosphate reductase: argC (CSUIS_0236).
Step 4: N-Acetyl-L-glutamate 5-semialdehyde => N-Acetylornithine. N-Acetylornithine + 2-Oxoglutarate <=> N-Acetyl-L-glutamate 5-semialdehyde + L-Glutamate (R02283, EC 2.6.1.11). Catalysed by acetylornithine/N-succinyldiaminopimelate aminotransferase: argD.
Step 5: N-Acetylornithine => L-Ornithine. N-Acetylornithine + L-Glutamate <=> L-Ornithine + N-Acetyl-L-glutamate (R02282, EC 2.3.1.35). Catalysed by glutamate N-acetyltransferase / amino-acid N-acetyltransferase: argJ.

Pentose phosphate pathway, non-oxidative phase, fructose-6P => ribose-5P (module M00007, complete in this genome)
Step 1: D-Fructose 6-phosphate + D-Glyceraldehyde 3-phosphate <=> D-Erythrose 4-phosphate + D-Xylulose 5-phosphate (R01067, EC 2.2.1.1). Catalysed by transketolase: tkt (CSUIS_1587).
Step 2: D-Erythrose 4-phosphate + D-Fructose 6-phosphate <=> Sedoheptulose 7-phosphate + D-Glyceraldehyde 3-phosphate. Sedoheptulose 7-phosphate + D-Glyceraldehyde 3-phosphate <=> D-Erythrose 4-phosphate + D-Fructose 6-phosphate (R08575, EC 2.2.1.2). Catalysed by transaldolase: tal (CSUIS_0242).
Step 3: Sedoheptulose 7-phosphate + D-Glyceraldehyde 3-phosphate <=> D-Ribose 5-phosphate + D-Xylulose 5-phosphate (R01641, EC 2.2.1.1). Catalysed by transketolase: tkt.
Step 4: D-Xylulose 5-phosphate <=> D-Ribulose 5-phosphate. D-Ribulose 5-phosphate <=> D-Xylulose 5-phosphate (R01529, EC 5.1.3.1). Catalysed by ribulose-phosphate 3-epimerase: rpe (CSUIS_0908).
Step 5: D-Ribulose 5-phosphate <=> D-Ribose 5-phosphate. D-Ribose 5-phosphate <=> D-Ribulose 5-phosphate (R01056, EC 5.3.1.6). Catalysed by ribose 5-phosphate isomerase B: rpiB (CSUIS_0990).

Serine biosynthesis, glycerate-3P => serine (module M00020, complete in this genome)
Step 1: 3-Phospho-D-glycerate <=> 3-Phosphonooxypyruvate. 3-Phospho-D-glycerate + NAD+ <=> 3-Phosphonooxypyruvate + NADH + H+ (R01513, EC 1.1.1.95). Catalysed by D-3-phosphoglycerate dehydrogenase / 2-oxoglutarate reductase: serA (CSUIS_0696).
Step 2: 3-Phosphonooxypyruvate <=> O-Phospho-L-serine. O-Phospho-L-serine + 2-Oxoglutarate <=> 3-Phosphonooxypyruvate + L-Glutamate (R04173, EC 2.6.1.52). Catalysed by phosphoserine aminotransferase: serC (CSUIS_0182).
Step 3: O-Phospho-L-serine => L-Serine. O-Phospho-L-serine + H2O <=> L-Serine + Orthophosphate (R00582, EC 3.1.3.3). Catalysed by phosphoserine phosphatase: serB (CSUIS_0241).

Citrate cycle, first carbon oxidation, oxaloacetate => 2-oxoglutarate (module M00010, complete in this genome)
Step 1: Oxaloacetate + Acetyl-CoA => Citrate. Citrate + CoA <=> Acetyl-CoA + H2O + Oxaloacetate (R00351, EC 2.3.3.1, 2.3.3.5). Catalysed by citrate synthase: gltA (CSUIS_0054); 2-methylcitrate synthase: prpC (CSUIS_0487).
Step 2: Citrate => Isocitrate. Citrate <=> cis-Aconitate + H2O (R01325, EC 4.2.1.3). Catalysed by aconitate hydratase 2 / 2-methylisocitrate dehydratase: acnB (CSUIS_1093). Then: Isocitrate <=> cis-Aconitate + H2O (R01900, EC 4.2.1.3). Catalysed by aconitate hydratase 2 / 2-methylisocitrate dehydratase: acnB. Alternatively: Citrate <=> Isocitrate (R01324, EC 4.2.1.3). Catalysed by aconitate hydratase 2 / 2-methylisocitrate dehydratase: acnB.
Step 3: Isocitrate => 2-Oxoglutarate. Isocitrate + NADP+ <=> Oxalosuccinate + NADPH + H+ (R01899, EC 1.1.1.42). Catalysed by isocitrate dehydrogenase: icd (CSUIS_0902). Then: Oxalosuccinate <=> 2-Oxoglutarate + CO2 (R00268, EC 1.1.1.42). Catalysed by isocitrate dehydrogenase: icd. Alternatively: Isocitrate + NADP+ <=> 2-Oxoglutarate + CO2 + NADPH + H+ (R00267, EC 1.1.1.42). Catalysed by isocitrate dehydrogenase: icd.

Proline biosynthesis, glutamate => proline (module M00015, complete in this genome)
Step 1: L-Glutamate => L-Glutamyl 5-phosphate. ATP + L-Glutamate <=> ADP + L-Glutamyl 5-phosphate (R00239, EC 2.7.2.11). Catalysed by glutamate 5-kinase: proB (CSUIS_1314).
Step 2: L-Glutamyl 5-phosphate => L-Glutamate 5-semialdehyde. L-Glutamate 5-semialdehyde + Orthophosphate + NADP+ <=> L-Glutamyl 5-phosphate + NADPH + H+ (R03313, EC 1.2.1.41). Catalysed by glutamate-5-semialdehyde dehydrogenase: proA (CSUIS_0446).
Step 3: L-Glutamate 5-semialdehyde => (S)-1-Pyrroline-5-carboxylate. L-Glutamate 5-semialdehyde <=> (S)-1-Pyrroline-5-carboxylate + H2O (R03314). Non-enzymatic.
Step 4: (S)-1-Pyrroline-5-carboxylate => L-Proline. L-Proline + NADP+ <=> (S)-1-Pyrroline-5-carboxylate + NADPH + H+ (R01251, EC 1.5.1.2). Catalysed by pyrroline-5-carboxylate reductase: proC (CSUIS_0014).

Arginine biosynthesis, ornithine => arginine (module M00844, complete in this genome)
Step 1: Carbamoyl phosphate + L-Ornithine => L-Citrulline. Carbamoyl phosphate + L-Ornithine <=> Orthophosphate + L-Citrulline (R01398, EC 2.1.3.3). Catalysed by ornithine carbamoyltransferase: argF (CSUIS_0018).
Step 2: L-Citrulline + L-Aspartate => N-(L-Arginino)succinate. ATP + L-Citrulline + L-Aspartate <=> AMP + Diphosphate + N-(L-Arginino)succinate (R01954, EC 6.3.4.5). Catalysed by argininosuccinate synthase: argG (CSUIS_0830).
Step 3: N-(L-Arginino)succinate => L-Arginine + Fumarate. N-(L-Arginino)succinate <=> Fumarate + L-Arginine (R01086, EC 4.3.2.1). Catalysed by argininosuccinate lyase: argH (CSUIS_0504).

Cysteine biosynthesis, serine => cysteine (module M00021, complete in this genome)
Step 1: L-Serine => O-Acetyl-L-serine. L-Serine + Acetyl-CoA <=> O-Acetyl-L-serine + CoA (R00586, EC 2.3.1.30). Catalysed by serine O-acetyltransferase: cysE (CSUIS_0739).
Step 2: O-Acetyl-L-serine + Hydrogen sulfide => L-Cysteine. O-Acetyl-L-serine + Hydrogen sulfide <=> L-Cysteine + Acetate (R00897, EC 2.5.1.47). Catalysed by cysteine synthase: cysK (CSUIS_0826).

Methionine biosynthesis, aspartate => homoserine => methionine (module M00017, partly present)
Step 1: L-Aspartate => 4-Phospho-L-aspartate. Reaction R00480 (lysC), as in step 1 of module M00016.
Step 2: 4-Phospho-L-aspartate => L-Aspartate 4-semialdehyde. Reaction R02291 (asd), as in step 2 of module M00016.
Step 3: L-Aspartate 4-semialdehyde => L-Homoserine. Reaction R01773 (hom), as in step 3 of module M00018. Alternatively: Reaction R01775 (hom), as in step 3 of module M00018.
Step 4: L-Homoserine => O-Succinyl-L-homoserine. Succinyl-CoA + L-Homoserine <=> CoA + O-Succinyl-L-homoserine (R01777, EC 2.3.1.46). Catalysed by homoserine O-acetyltransferase/O-succinyltransferase: metX (CSUIS_1159).
Step 5: O-Succinyl-L-homoserine => L-Cystathionine. Reaction R03260. No gene is listed for this step.
Step 6: From the product of step 3: L-Homoserine => O-Phospho-L-homoserine. Reaction R01771 (thrB), as in step 4 of module M00018.
Step 7: O-Phospho-L-homoserine => L-Cystathionine. Reaction R13363. No gene is listed for this step.
Step 8: L-Cystathionine => L-Homocysteine. Reaction R01286. No gene is listed for this step.
Step 9: L-Homocysteine => L-Methionine. 5-Methyltetrahydropteroyltri-L-glutamate + L-Homocysteine <=> Tetrahydropteroyltri-L-glutamate + L-Methionine (R04405, EC 2.1.1.14). Catalysed by 5-methyltetrahydropteroyltriglutamate--homocysteine methyltransferase: metE (CSUIS_0868).

Tyrosine biosynthesis, chorismate => HPP => tyrosine (module M00025, partly present)
Step 1: Chorismate <=> Prephenate (R01715, EC 5.4.99.5). Catalysed by chorismate mutase / prephenate dehydratase: pheA (CSUIS_0192).
Step 2: Prephenate => 3-(4-Hydroxyphenyl)pyruvate. Prephenate + NAD+ <=> 3-(4-Hydroxyphenyl)pyruvate + CO2 + NADH + H+ (R01728, EC 1.3.1.12). Catalysed by prephenate dehydrogenase: tyrA (CSUIS_1401).
Step 3: 3-(4-Hydroxyphenyl)pyruvate => L-Tyrosine. L-Tyrosine + 2-Oxoglutarate <=> 3-(4-Hydroxyphenyl)pyruvate + L-Glutamate (R00734, EC 2.6.1.1, 2.6.1.9). Catalysed by aspartate aminotransferase: aspB (CSUIS_0738); histidinol-phosphate aminotransferase: hisC.

Isoleucine biosynthesis, pyruvate => 2-oxobutanoate (module M00535, partly present)
Step 1: Pyruvate => (R)-2-Methylmalate. Reaction R07399. No gene is listed for this step.
Step 2: (R)-2-Methylmalate => 2-Methylmaleate. (R)-2-Methylmalate <=> 2-Methylmaleate + H2O (R03896, EC 4.2.1.35). Catalysed by 3-isopropylmalate/(R)-2-methylmalate dehydratase large subunit: leuC (CSUIS_0096); 3-isopropylmalate/(R)-2-methylmalate dehydratase small subunit: leuD (CSUIS_1478).
Step 3: 2-Methylmaleate => D-erythro-3-Methylmalate. 2-Methylmaleate + H2O <=> D-erythro-3-Methylmalate (R03898, EC 4.2.1.35). Catalysed by 3-isopropylmalate/(R)-2-methylmalate dehydratase large subunit: leuC; 3-isopropylmalate/(R)-2-methylmalate dehydratase small subunit: leuD.
Step 4: D-erythro-3-Methylmalate => 2-Oxobutanoate. 2-Oxobutanoate + CO2 + NADH + H+ <=> D-erythro-3-Methylmalate + NAD+ (R00994, EC 1.1.1.85). Catalysed by 3-isopropylmalate dehydrogenase: leuB (CSUIS_1477).

Further reactions
L-Threonine => 2-Oxobutanoate. L-Threonine <=> 2-Oxobutanoate + Ammonia (R00996, EC 4.3.1.19). Catalysed by threonine dehydratase: ilvA (CSUIS_0652).
L-Methionine => S-Adenosyl-L-methionine. Orthophosphate + Diphosphate + S-Adenosyl-L-methionine <=> ATP + L-Methionine + H2O (R00177, EC 2.5.1.6). Catalysed by S-adenosylmethionine synthetase: metK (CSUIS_0858).
S-Ribosyl-L-homocysteine => L-Homocysteine. S-Ribosyl-L-homocysteine <=> (S)-4,5-Dihydroxypentane-2,3-dione + L-Homocysteine (R01291, EC 4.4.1.21). Catalysed by S-ribosylhomocysteine lyase: luxS (CSUIS_1080).
D-Fructose 1,6-bisphosphate <=> D-Glyceraldehyde 3-phosphate. D-Fructose 1,6-bisphosphate <=> Glycerone phosphate + D-Glyceraldehyde 3-phosphate (R01068, EC 4.1.2.13). Catalysed by fructose-bisphosphate aldolase, class II: fbaA (CSUIS_1086).
Prephenate => Phenylpyruvate. Prephenate <=> Phenylpyruvate + H2O + CO2 (R01373, EC 4.2.1.51). Catalysed by chorismate mutase / prephenate dehydratase: pheA.
Phenylpyruvate => L-Phenylalanine. L-Phenylalanine + 2-Oxoglutarate <=> Phenylpyruvate + L-Glutamate (R00694, EC 2.6.1.1, 2.6.1.9). Catalysed by aspartate aminotransferase: aspB; histidinol-phosphate aminotransferase: hisC.
L-Arogenate => L-Phenylalanine. L-Arogenate <=> L-Phenylalanine + H2O + CO2 (R00691, EC 4.2.1.51). Catalysed by chorismate mutase / prephenate dehydratase: pheA.
D-Ribose 5-phosphate => 5-Phospho-alpha-D-ribose 1-diphosphate. ATP + D-Ribose 5-phosphate <=> AMP + 5-Phospho-alpha-D-ribose 1-diphosphate (R01049, EC 2.7.6.1). Catalysed by ribose-phosphate pyrophosphokinase: prs (CSUIS_1232).
Pyruvate => Oxaloacetate. ATP + Pyruvate + HCO3- <=> ADP + Orthophosphate + Oxaloacetate (R00344, EC 6.4.1.1). Catalysed by pyruvate carboxylase subunit A: pycA (CSUIS_1114); pyruvate carboxylase subunit B: pycB (CSUIS_0506).
3-Methyl-2-oxobutanoic acid => alpha-Isopropylmalate. alpha-Isopropylmalate + CoA <=> Acetyl-CoA + 3-Methyl-2-oxobutanoic acid + H2O (R01213, EC 2.3.3.13). Catalysed by 2-isopropylmalate synthase: CSUIS_1097, leuA (CSUIS_1204).
alpha-Isopropylmalate => (2R,3S)-3-Isopropylmalate. (2R,3S)-3-Isopropylmalate <=> alpha-Isopropylmalate (R10170, EC 4.2.1.33). Catalysed by 3-isopropylmalate/(R)-2-methylmalate dehydratase large subunit: leuC; 3-isopropylmalate/(R)-2-methylmalate dehydratase small subunit: leuD.
(2R,3S)-3-Isopropylmalate => 4-Methyl-2-oxopentanoate. (2R,3S)-3-Isopropylmalate + NAD+ <=> 4-Methyl-2-oxopentanoate + CO2 + NADH + H+ (R10052, EC 1.1.1.85). Catalysed by 3-isopropylmalate dehydrogenase: leuB.
L-Aspartate <=> Oxaloacetate. L-Aspartate + 2-Oxoglutarate <=> Oxaloacetate + L-Glutamate (R00355, EC 2.6.1.1). Catalysed by aspartate aminotransferase: aspB.
L-Glutamate => L-Glutamine. ATP + L-Glutamate + Ammonia <=> ADP + Orthophosphate + L-Glutamine (R00253, EC 6.3.1.2). Catalysed by glutamine synthetase: glnA (CSUIS_0890).
Glycine <=> L-Serine. 5,10-Methylenetetrahydrofolate + Glycine + H2O <=> Tetrahydrofolate + L-Serine (R00945, EC 2.1.2.1). Catalysed by glycine hydroxymethyltransferase: glyA (CSUIS_0762).
L-Serine => Pyruvate. L-Serine <=> Pyruvate + Ammonia (R00220, EC 4.3.1.19). Catalysed by threonine dehydratase: ilvA.
(S)-1-Pyrroline-5-carboxylate => L-Proline. L-Proline + NAD+ <=> (S)-1-Pyrroline-5-carboxylate + NADH + H+ (R01248, EC 1.5.1.2). Catalysed by pyrroline-5-carboxylate reductase: proC.
O-Phospho-L-serine => L-Cysteine. O-Phospho-L-serine + Hydrogen sulfide <=> L-Cysteine + Orthophosphate (R07274, EC 2.5.1.47). Catalysed by cysteine synthase: cysK.
L-Histidinol => L-Histidine. L-Histidinol + 2 NAD+ + H2O <=> L-Histidine + 2 NADH + 2 H+ (R01158, EC 1.1.1.23). Catalysed by histidinol dehydrogenase: hisD.
L-Leucine <=> 4-Methyl-2-oxopentanoate. L-Leucine + 2-Oxoglutarate <=> 4-Methyl-2-oxopentanoate + L-Glutamate (R01090, EC 2.6.1.42). Catalysed by branched-chain amino acid aminotransferase: ilvE.

Modules complete in this genome
Valine/isoleucine biosynthesis, pyruvate => valine / 2-oxobutanoate => isoleucine (M00019)
Serine biosynthesis, glycerate-3P => serine (M00020)
Cysteine biosynthesis, serine => cysteine (M00021)
Shikimate pathway, phosphoenolpyruvate + erythrose-4P => chorismate (M00022)
Tryptophan biosynthesis, chorismate => tryptophan (M00023)
Histidine biosynthesis, PRPP => histidine (M00026)
Ornithine biosynthesis, glutamate => ornithine (M00028)
Citrate cycle, first carbon oxidation, oxaloacetate => 2-oxoglutarate (M00010)
Glycolysis, core module involving three-carbon compounds (M00002)
PRPP biosynthesis, ribose-5P => PRPP (M00005)
Pentose phosphate pathway, non-oxidative phase, fructose-6P => ribose-5P (M00007)
Proline biosynthesis, glutamate => proline (M00015)
Lysine biosynthesis, succinyl-DAP pathway, aspartate => lysine (M00016)
Threonine biosynthesis, aspartate => homoserine => threonine (M00018)
Isoleucine biosynthesis, threonine => 2-oxobutanoate => isoleucine (M00570)
Leucine biosynthesis, 2-oxoisovalerate => 2-oxoisocaproate (M00432)
Arginine biosynthesis, ornithine => arginine (M00844)
